SRR9220419.asm1 (Gibbons-Lab/2021_microbiome_course_data): Purine metabolism
Organism: an organism or community that the file does not name
10 reactions and 8 genes.
The model file names no subsystems; reactions are grouped by the subsystem or pathway that their identifiers have in BiGG, VMH, KEGG or MetaCyc, so a group may be only a fragment of its pathway.

1. DGTP:pyruvate 2-O-phosphotransferase, cytosol, EC 2.7.1.40
   DGDP + H+ + Phosphoenolpyruvate -> DGTP + Pyruvate  (cytosol)
   Genes: k141_36_48
   Rhea 30791, 30792; KEGG R01858; MetaNetX MNXR95613

2. AP3S
   ADP + ATP + 4 H+ -> P1,P3-Bis(5-adenosyl) triphosphate + Diphosphate  (cytosol)
   Genes: k141_35_161

3. TPHAP
   H2O + P1,P3-Bis(5-adenosyl) triphosphate -> ADP + AMP + 5 H+  (cytosol)

4. Deoxyguanosine kinase, EC 2.7.1.113, 2.7.1.145, 2.7.1.74
   ATP + Deoxyguanosine -> ADP + DGMP + H+  (cytosol)
   Genes: k141_61_119
   Rhea 19201, 19202; KEGG R01967; MetaNetX MNXR97323

5. GDPDPKE
   ATP + GTP + 6 H+ -> AMP + PppGpp  (cytosol)
   Genes: k141_45_7

6. GDTPR
   H2O + PppGpp -> 8 H+ + Phosphate + Guanosine 3',5'-bis(diphosphate)  (cytosol)
   Genes: k141_20_18

7. PPGPPDPE
   H2O + PppGpp -> GTP + 7 H+ + Diphosphate  (cytosol)
   Genes: k141_45_7

8. Ribosylpyrimidine nucleosidase, EC 3.2.2.1, 3.2.2.8
   Guanosine + H2O -> Guanine + D-Ribose  (cytosol)
   Genes: k141_39_102
   Rhea 30771, 30772; KEGG R01677; MetaNetX MNXR100392

9. Nucleoside diphosphate kinase  ATPIDP, EC 2.7.4.6
   ATP + IDP <-> ADP + ITP  (cytosol)
   Genes: k141_44_24 or k141_49_13
   Rhea 30347, 30348; KEGG R00722; MetaNetX MNXR101941

10. DATP:pyruvate O2-phosphotransferase Purine metabolism EC:2.7.1.40
   DADP + H+ + Phosphoenolpyruvate -> DATP + Pyruvate  (cytosol)
   Genes: k141_36_48
   Rhea 30727, 30728; KEGG R01138; MetaNetX MNXR97145